One subsystem of AGORA 1.03 Streptococcus pleomorphus DSM 20574, a genome-scale metabolic model of Streptococcus pleomorphus DSM 20574: 5 reactions and 10 genes.

reaction | equation | compartment | EC | gene rule | PMID
glutamate racemase | D-Glutamate ⇌ L-glutamate(1-) | cytosol | 5.1.1.3 | g.207294.CDS.759 or g.207294.CDS.520 | -
Glutamine Synthetase | ATP + L-glutamate(1-) + Ammonium → ADP + L-glutamine + H+ + phosphate | cytosol | 6.3.1.2 | (g.207294.CDS.341 or g.207294.CDS.103) or g.207294.CDS.934 | -
glutaminase | L-glutamine + H2O → L-glutamate(1-) + Ammonium | cytosol | 1.4.1.13, 1.4.7.1, 3.5.1.2 | g.207294.CDS.621 | -
glutamate dehydrogenase (NADP) | L-glutamate(1-) + H2O + NADP+ ⇌ 2-Oxoglutarate + H+ + NADPH + Ammonium | cytosol | 1.4.1.13, 1.4.1.3, 1.4.1.4 | g.207294.CDS.1825 | -
L-Glutamate:NADP+ oxidoreductase (transaminating) | 2 L-glutamate(1-) + NADP+ ⇌ 2-Oxoglutarate + L-glutamine + H+ + NADPH | cytosol | - | g.207294.CDS.3 and (g.207294.CDS.219 or g.207294.CDS.353) | -

Subsystem: Glutamate metabolism